One subsystem of bin_19 (hariszaf/microbetag), a genome-scale metabolic model of an organism or community that the file does not name: 10 reactions and 9 genes.
The model file names no subsystems; reactions are grouped by the subsystem or pathway that their identifiers have in BiGG, VMH, KEGG or MetaCyc, so a group may be only a fragment of its pathway.

reaction | equation | compartment | EC | gene rule | PMID
G6PDH1 | D-Glucose 6-phosphate + NAD+ → 6-phospho-D-glucono-1,5-lactone + H+ + NADH | cytosol | 1.1.1.363, 1.1.1.388 | - | -
6-phosphogluconolactonase | 6-phospho-D-glucono-1,5-lactone + H2O → 6-Phospho-D-gluconate + H+ | cytosol | 3.1.1.31 | bin_19_peg_3930 | -
6-phosphogluconate dehydratase | 6-Phospho-D-gluconate → 2-Dehydro-3-deoxy-D-gluconate 6-phosphate + H2O | cytosol | 4.2.1.12 | bin_19_peg_2388 | -
2-dehydro-3-deoxy-phosphogluconate aldolase | 2-Dehydro-3-deoxy-D-gluconate 6-phosphate → Glyceraldehyde 3-phosphate + Pyruvate | cytosol | 4.1.2.14, 4.1.2.55 | bin_19_peg_959 | -
Transketolase | Alpha-D-Ribose 5-phosphate + D-Xylulose 5-phosphate ⇌ Glyceraldehyde 3-phosphate + Sedoheptulose 7-phosphate | cytosol | 2.2.1.1 | bin_19_peg_1108 or bin_19_peg_1109 or (bin_19_peg_1108 and bin_19_peg_1109) | -
Transketolase | D-Erythrose 4-phosphate + D-Xylulose 5-phosphate ⇌ D-Fructose 6-phosphate + Glyceraldehyde 3-phosphate | cytosol | 2.2.1.1 | bin_19_peg_1108 or bin_19_peg_1109 or (bin_19_peg_1108 and bin_19_peg_1109) | -
Phosphofructokinase (s7p) | ATP + Sedoheptulose 7-phosphate → ADP + H+ + Sedoheptulose 1,7-bisphosphate | cytosol | 2.7.1.11 | bin_19_peg_3792 | -
Sedoheptulose 1,7-bisphosphate D-glyceraldehyde-3-phosphate-lyase | Sedoheptulose 1,7-bisphosphate ⇌ Dihydroxyacetone phosphate + D-Erythrose 4-phosphate | cytosol | 4.1.2.13 | bin_19_peg_1250 | -
Ribose-5-phosphate isomerase | Alpha-D-Ribose 5-phosphate ⇌ D-Ribulose 5-phosphate | cytosol | 5.3.1.6 | bin_19_peg_853 | -
Ribulose 5-phosphate 3-epimerase | D-Ribulose 5-phosphate ⇌ D-Xylulose 5-phosphate | cytosol | 5.1.3.1 | bin_19_peg_295 | -

Subsystem: Pentose phosphate pathway